Glutathione metabolism in Enterococcus raffinosus DSM 5633
Subsystem of AGORA2 Enterococcus raffinosus DSM 5633, a genome-scale metabolic model of Enterococcus raffinosus DSM 5633, version 2.01. It holds 4 reactions and 9 genes.

1. Alanyl Aminopeptidase (Cys-Gly), EC 3.4.11.1, 3.4.11.2, 3.4.11.23, 3.4.13.-, 3.4.13.18
   L-cysteinylglycine + H2O => L-cysteine + Glycine  (cytosol)
   Genes: (RV13_RS10990 or RV13_RS07210) or (RV13_RS16720 or RV13_RS07010 or RV13_RS13290 or RV13_RS16735 or RV13_RS10160)
   Rhea 28786; KEGG R00899; MetaNetX MNXR95828

2. Gamma-Glutamylcysteine Synthetase, EC 6.3.2.2
   ATP + L-cysteine + L-glutamate => ADP + gamma-L-Glutamyl-L-cysteine + H+ + phosphate  (cytosol)
   Genes: RV13_RS03010
   Rhea 13288; KEGG R00894; MetaNetX MNXR100074

3. Glutathione Synthetase, EC 6.3.2.3
   ATP + gamma-L-Glutamyl-L-cysteine + Glycine => ADP + Reduced glutathione + H+ + phosphate  (cytosol)
   Genes: RV13_RS03010
   Rhea 13560; KEGG R00497; MetaNetX MNXR100450

4. glutathione disulfide reductase, EC 1.8.1.7
   2 Reduced glutathione + NADP+ <=> Oxidized glutathione + H+ + NADPH  (cytosol)
   Genes: RV13_RS16465
   MetaNetX MNXR2826